Pathway: Metabolic pathways - Acinetobacter sp. P1332 (part 1 of 4)
KEGG pathway acpz01100
Organism: Acinetobacter sp. P1332 (Prokaryotes > Bacteria > other Gammaproteobacteria > Acinetobacter)
Genes are placed on KEGG's reference pathway by orthology. The organism may not use every step.
Only part of this genome's gene assignments is listed here.
Class: Pathway map

[Fatty acid biosynthesis, elongation (module M00083, complete in this genome)]
(1) Acetyl-[acyl-carrier protein] + Malonyl-[acyl-carrier protein] <=> Acetoacetyl-[acp]. Acetyl-[acyl-carrier protein] + Malonyl-[acyl-carrier protein] <=> Acetoacetyl-[acp] + CO2 + Acyl-carrier protein (R04355, EC 2.3.1.41). Catalysed by 3-oxoacyl-[acyl-carrier-protein] synthase I: ACFN7Z_14055.
(2) Acetoacetyl-[acp] <=> (3R)-3-Hydroxybutanoyl-[acyl-carrier protein]. Reaction R04533.
(3) (3R)-3-Hydroxybutanoyl-[acyl-carrier protein] <=> But-2-enoyl-[acyl-carrier protein]. Reaction R04428.
(4) But-2-enoyl-[acyl-carrier protein] <=> Butyryl-[acp]. Butyryl-[acp] + NAD+ <=> But-2-enoyl-[acyl-carrier protein] + NADH + H+ (R04429, EC 1.3.1.9). Catalysed by enoyl-[acyl-carrier protein] reductase I: ACFN7Z_02480. Alternatively: Butyryl-[acp] + NADP+ <=> But-2-enoyl-[acyl-carrier protein] + NADPH + H+ (R04430, EC 1.3.1.10). Catalysed by enoyl-[acyl-carrier protein] reductase I: ACFN7Z_02480.
(5) Butyryl-[acp] + Malonyl-[acyl-carrier protein] <=> 3-Oxohexanoyl-[acp]. Butyryl-[acp] + Malonyl-[acyl-carrier protein] <=> 3-Oxohexanoyl-[acp] + CO2 + Acyl-carrier protein (R04952, EC 2.3.1.41). Catalysed by 3-oxoacyl-[acyl-carrier-protein] synthase I: ACFN7Z_14055.
(6) 3-Oxohexanoyl-[acp] <=> (3R)-3-Hydroxyhexanoyl-[acyl-carrier protein]. Reaction R04953.
(7) (3R)-3-Hydroxyhexanoyl-[acyl-carrier protein] <=> trans-Hex-2-enoyl-[acp]. Reaction R04954.
(8) trans-Hex-2-enoyl-[acp] <=> Hexanoyl-[acp]. Hexanoyl-[acp] + NAD+ <=> trans-Hex-2-enoyl-[acp] + NADH + H+ (R04955, EC 1.3.1.9). Catalysed by enoyl-[acyl-carrier protein] reductase I: ACFN7Z_02480. Alternatively: Hexanoyl-[acp] + NADP+ <=> trans-Hex-2-enoyl-[acp] + NADPH + H+ (R04956, EC 1.3.1.10). Catalysed by enoyl-[acyl-carrier protein] reductase I: ACFN7Z_02480.
(9) Hexanoyl-[acp] + Malonyl-[acyl-carrier protein] <=> 3-Oxooctanoyl-[acp]. Hexanoyl-[acp] + Malonyl-[acyl-carrier protein] <=> 3-Oxooctanoyl-[acp] + CO2 + Acyl-carrier protein (R04957, EC 2.3.1.41). Catalysed by 3-oxoacyl-[acyl-carrier-protein] synthase I: ACFN7Z_14055.
(10) 3-Oxooctanoyl-[acp] <=> (3R)-3-Hydroxyoctanoyl-[acyl-carrier protein]. Reaction R04536.
(11) (3R)-3-Hydroxyoctanoyl-[acyl-carrier protein] <=> trans-Oct-2-enoyl-[acp]. Reaction R04537.
(12) trans-Oct-2-enoyl-[acp] <=> Octanoyl-[acp]. Octanoyl-[acp] + NAD+ <=> trans-Oct-2-enoyl-[acp] + NADH + H+ (R04958, EC 1.3.1.9). Catalysed by enoyl-[acyl-carrier protein] reductase I: ACFN7Z_02480. Alternatively: Octanoyl-[acp] + NADP+ <=> trans-Oct-2-enoyl-[acp] + NADPH + H+ (R04959, EC 1.3.1.10). Catalysed by enoyl-[acyl-carrier protein] reductase I: ACFN7Z_02480.
(13) Octanoyl-[acp] + Malonyl-[acyl-carrier protein] <=> 3-Oxodecanoyl-[acp]. Octanoyl-[acp] + Malonyl-[acyl-carrier protein] <=> 3-Oxodecanoyl-[acp] + CO2 + Acyl-carrier protein (R04960, EC 2.3.1.41). Catalysed by 3-oxoacyl-[acyl-carrier-protein] synthase I: ACFN7Z_14055.
(14) 3-Oxodecanoyl-[acp] <=> (3R)-3-Hydroxydecanoyl-[acyl-carrier protein]. Reaction R04534.
(15) (3R)-3-Hydroxydecanoyl-[acyl-carrier protein] <=> trans-Dec-2-enoyl-[acp]. Reaction R04535.
(16) trans-Dec-2-enoyl-[acp] <=> Decanoyl-[acp]. Decanoyl-[acp] + NAD+ <=> trans-Dec-2-enoyl-[acp] + NADH + H+ (R04961, EC 1.3.1.9). Catalysed by enoyl-[acyl-carrier protein] reductase I: ACFN7Z_02480. Alternatively: Decanoyl-[acp] + NADP+ <=> trans-Dec-2-enoyl-[acp] + NADPH + H+ (R04962, EC 1.3.1.10). Catalysed by enoyl-[acyl-carrier protein] reductase I: ACFN7Z_02480.
(17) Decanoyl-[acp] + Malonyl-[acyl-carrier protein] <=> 3-Oxododecanoyl-[acp]. Decanoyl-[acp] + Malonyl-[acyl-carrier protein] <=> 3-Oxododecanoyl-[acp] + CO2 + Acyl-carrier protein (R04963, EC 2.3.1.41). Catalysed by 3-oxoacyl-[acyl-carrier-protein] synthase I: ACFN7Z_14055.
(18) 3-Oxododecanoyl-[acp] <=> (3R)-3-Hydroxydodecanoyl-[acyl-carrier protein]. Reaction R04964.
(19) (3R)-3-Hydroxydodecanoyl-[acyl-carrier protein] <=> trans-Dodec-2-enoyl-[acp]. Reaction R04965.
(20) trans-Dodec-2-enoyl-[acp] <=> Dodecanoyl-[acyl-carrier protein]. Dodecanoyl-[acyl-carrier protein] + NAD+ <=> trans-Dodec-2-enoyl-[acp] + NADH + H+ (R04724, EC 1.3.1.9). Catalysed by enoyl-[acyl-carrier protein] reductase I: ACFN7Z_02480. Alternatively: Dodecanoyl-[acyl-carrier protein] + NADP+ <=> trans-Dodec-2-enoyl-[acp] + NADPH + H+ (R04725, EC 1.3.1.10). Catalysed by enoyl-[acyl-carrier protein] reductase I: ACFN7Z_02480.
(21) Dodecanoyl-[acyl-carrier protein] + Malonyl-[acyl-carrier protein] <=> 3-Oxotetradecanoyl-[acp]. Dodecanoyl-[acyl-carrier protein] + Malonyl-[acyl-carrier protein] <=> 3-Oxotetradecanoyl-[acp] + CO2 + Acyl-carrier protein (R04726, EC 2.3.1.41). Catalysed by 3-oxoacyl-[acyl-carrier-protein] synthase I: ACFN7Z_14055.
(22) 3-Oxotetradecanoyl-[acp] <=> (3R)-3-Hydroxytetradecanoyl-[acyl-carrier protein]. Reaction R04566.
(23) (3R)-3-Hydroxytetradecanoyl-[acyl-carrier protein] <=> trans-Tetradec-2-enoyl-[acp]. Reaction R04568.
(24) trans-Tetradec-2-enoyl-[acp] <=> Tetradecanoyl-[acp]. Tetradecanoyl-[acp] + NAD+ <=> trans-Tetradec-2-enoyl-[acp] + NADH + H+ (R04966, EC 1.3.1.9). Catalysed by enoyl-[acyl-carrier protein] reductase I: ACFN7Z_02480. Alternatively: Tetradecanoyl-[acp] + NADP+ <=> trans-Tetradec-2-enoyl-[acp] + NADPH + H+ (R04967, EC 1.3.1.10). Catalysed by enoyl-[acyl-carrier protein] reductase I: ACFN7Z_02480.
(25) Tetradecanoyl-[acp] + Malonyl-[acyl-carrier protein] <=> 3-Oxohexadecanoyl-[acp]. Tetradecanoyl-[acp] + Malonyl-[acyl-carrier protein] <=> 3-Oxohexadecanoyl-[acp] + CO2 + Acyl-carrier protein (R04968, EC 2.3.1.41). Catalysed by 3-oxoacyl-[acyl-carrier-protein] synthase I: ACFN7Z_14055.
(26) 3-Oxohexadecanoyl-[acp] <=> (3R)-3-Hydroxypalmitoyl-[acyl-carrier protein]. Reaction R04543.
(27) (3R)-3-Hydroxypalmitoyl-[acyl-carrier protein] <=> trans-Hexadec-2-enoyl-[acp]. Reaction R04544.
(28) trans-Hexadec-2-enoyl-[acp] <=> Hexadecanoyl-[acp]. Hexadecanoyl-[acp] + NAD+ <=> trans-Hexadec-2-enoyl-[acp] + NADH + H+ (R04969, EC 1.3.1.9). Catalysed by enoyl-[acyl-carrier protein] reductase I: ACFN7Z_02480. Alternatively: Hexadecanoyl-[acp] + NADP+ <=> trans-Hexadec-2-enoyl-[acp] + NADPH + H+ (R04970, EC 1.3.1.10). Catalysed by enoyl-[acyl-carrier protein] reductase I: ACFN7Z_02480.

[beta-Oxidation (module M00087, complete in this genome)]
(1) Palmitoyl-CoA <=> trans-Hexadec-2-enoyl-CoA. Reaction R01279.
(2) trans-Hexadec-2-enoyl-CoA <=> (S)-3-Hydroxyhexadecanoyl-CoA. (S)-3-Hydroxyhexadecanoyl-CoA <=> trans-Hexadec-2-enoyl-CoA + H2O (R04738, EC 4.2.1.17). Catalysed by 3-hydroxyacyl-CoA dehydrogenase / enoyl-CoA hydratase / 3-hydroxybutyryl-CoA epimerase / enoyl-CoA isomerase: fadB (ACFN7Z_15960).
(3) (S)-3-Hydroxyhexadecanoyl-CoA <=> 3-Oxopalmitoyl-CoA. (S)-3-Hydroxyhexadecanoyl-CoA + NAD+ <=> 3-Oxopalmitoyl-CoA + NADH + H+ (R04737, EC 1.1.1.35). Catalysed by 3-hydroxyacyl-CoA dehydrogenase / enoyl-CoA hydratase / 3-hydroxybutyryl-CoA epimerase / enoyl-CoA isomerase: fadB.
(4) 3-Oxopalmitoyl-CoA <=> Tetradecanoyl-CoA + Acetyl-CoA. Tetradecanoyl-CoA + Acetyl-CoA <=> CoA + 3-Oxopalmitoyl-CoA (R03991, EC 2.3.1.16). Catalysed by acetyl-CoA acyltransferase: fadA (ACFN7Z_15965).
(5) Tetradecanoyl-CoA <=> trans-Tetradec-2-enoyl-CoA. Reaction R03990.
(6) trans-Tetradec-2-enoyl-CoA <=> (S)-3-Hydroxytetradecanoyl-CoA. (S)-3-Hydroxytetradecanoyl-CoA <=> trans-Tetradec-2-enoyl-CoA + H2O (R04740, EC 4.2.1.17). Catalysed by 3-hydroxyacyl-CoA dehydrogenase / enoyl-CoA hydratase / 3-hydroxybutyryl-CoA epimerase / enoyl-CoA isomerase: fadB.
(7) (S)-3-Hydroxytetradecanoyl-CoA <=> 3-Oxotetradecanoyl-CoA. (S)-3-Hydroxytetradecanoyl-CoA + NAD+ <=> 3-Oxotetradecanoyl-CoA + NADH (R04739, EC 1.1.1.35). Catalysed by 3-hydroxyacyl-CoA dehydrogenase / enoyl-CoA hydratase / 3-hydroxybutyryl-CoA epimerase / enoyl-CoA isomerase: fadB.
(8) 3-Oxotetradecanoyl-CoA <=> Lauroyl-CoA + Acetyl-CoA. Lauroyl-CoA + Acetyl-CoA <=> CoA + 3-Oxotetradecanoyl-CoA (R03858, EC 2.3.1.16). Catalysed by acetyl-CoA acyltransferase: fadA.
(9) Lauroyl-CoA <=> 2-trans-Dodecenoyl-CoA. Reaction R03857.
(10) 2-trans-Dodecenoyl-CoA <=> (S)-3-Hydroxydodecanoyl-CoA. (S)-3-Hydroxydodecanoyl-CoA <=> 2-trans-Dodecenoyl-CoA + H2O (R04170, EC 4.2.1.17). Catalysed by 3-hydroxyacyl-CoA dehydrogenase / enoyl-CoA hydratase / 3-hydroxybutyryl-CoA epimerase / enoyl-CoA isomerase: fadB.
(11) (S)-3-Hydroxydodecanoyl-CoA <=> 3-Oxododecanoyl-CoA. (S)-3-Hydroxydodecanoyl-CoA + NAD+ <=> 3-Oxododecanoyl-CoA + NADH + H+ (R04741, EC 1.1.1.35). Catalysed by 3-hydroxyacyl-CoA dehydrogenase / enoyl-CoA hydratase / 3-hydroxybutyryl-CoA epimerase / enoyl-CoA isomerase: fadB.
(12) 3-Oxododecanoyl-CoA <=> Decanoyl-CoA + Acetyl-CoA. Decanoyl-CoA + Acetyl-CoA <=> CoA + 3-Oxododecanoyl-CoA (R04742, EC 2.3.1.16). Catalysed by acetyl-CoA acyltransferase: fadA.
(13) Decanoyl-CoA <=> trans-Dec-2-enoyl-CoA. Reaction R04754.
(14) trans-Dec-2-enoyl-CoA <=> (S)-Hydroxydecanoyl-CoA. (S)-Hydroxydecanoyl-CoA <=> trans-Dec-2-enoyl-CoA + H2O (R04744, EC 4.2.1.17). Catalysed by 3-hydroxyacyl-CoA dehydrogenase / enoyl-CoA hydratase / 3-hydroxybutyryl-CoA epimerase / enoyl-CoA isomerase: fadB.
(15) (S)-Hydroxydecanoyl-CoA <=> 3-Oxodecanoyl-CoA. Reaction R04743.
(16) 3-Oxodecanoyl-CoA <=> Octanoyl-CoA + Acetyl-CoA. Octanoyl-CoA + Acetyl-CoA <=> CoA + 3-Oxodecanoyl-CoA (R03778, EC 2.3.1.16). Catalysed by acetyl-CoA acyltransferase: fadA.
(17) Octanoyl-CoA <=> trans-Oct-2-enoyl-CoA. Reaction R03777.
(18) trans-Oct-2-enoyl-CoA <=> (S)-3-Hydroxyoctanoyl-CoA. (S)-3-Hydroxyoctanoyl-CoA <=> trans-Oct-2-enoyl-CoA + H2O (R04746, EC 4.2.1.17). Catalysed by 3-hydroxyacyl-CoA dehydrogenase / enoyl-CoA hydratase / 3-hydroxybutyryl-CoA epimerase / enoyl-CoA isomerase: fadB.
(19) (S)-3-Hydroxyoctanoyl-CoA <=> 3-Oxooctanoyl-CoA. (S)-3-Hydroxyoctanoyl-CoA + NAD+ <=> 3-Oxooctanoyl-CoA + NADH + H+ (R04745, EC 1.1.1.35). Catalysed by 3-hydroxyacyl-CoA dehydrogenase / enoyl-CoA hydratase / 3-hydroxybutyryl-CoA epimerase / enoyl-CoA isomerase: fadB.
(20) 3-Oxooctanoyl-CoA <=> Hexanoyl-CoA + Acetyl-CoA. Hexanoyl-CoA + Acetyl-CoA <=> CoA + 3-Oxooctanoyl-CoA (R04747, EC 2.3.1.16). Catalysed by acetyl-CoA acyltransferase: fadA.
(21) Hexanoyl-CoA <=> trans-Hex-2-enoyl-CoA. Reaction R04751.
(22) trans-Hex-2-enoyl-CoA <=> (S)-Hydroxyhexanoyl-CoA. (S)-Hydroxyhexanoyl-CoA <=> trans-Hex-2-enoyl-CoA + H2O (R04749, EC 4.2.1.17). Catalysed by 3-hydroxyacyl-CoA dehydrogenase / enoyl-CoA hydratase / 3-hydroxybutyryl-CoA epimerase / enoyl-CoA isomerase: fadB.
(23) (S)-Hydroxyhexanoyl-CoA <=> 3-Oxohexanoyl-CoA. (S)-Hydroxyhexanoyl-CoA + NAD+ <=> 3-Oxohexanoyl-CoA + NADH + H+ (R04748, EC 1.1.1.35). Catalysed by 3-hydroxyacyl-CoA dehydrogenase / enoyl-CoA hydratase / 3-hydroxybutyryl-CoA epimerase / enoyl-CoA isomerase: fadB.
(24) 3-Oxohexanoyl-CoA <=> Butanoyl-CoA + Acetyl-CoA. Acetyl-CoA + Butanoyl-CoA <=> CoA + 3-Oxohexanoyl-CoA (R01177, EC 2.3.1.16, 2.3.1.9). Catalysed by acetyl-CoA C-acetyltransferase: ACFN7Z_08855; acetyl-CoA acyltransferase: fadA.
(25) Butanoyl-CoA <=> Crotonoyl-CoA. Reaction R01175.
(26) Crotonoyl-CoA <=> (S)-3-Hydroxybutanoyl-CoA. (S)-3-Hydroxybutanoyl-CoA <=> Crotonoyl-CoA + H2O (R03026, EC 4.2.1.17). Catalysed by 3-hydroxyacyl-CoA dehydrogenase / enoyl-CoA hydratase / 3-hydroxybutyryl-CoA epimerase / enoyl-CoA isomerase: fadB.
(27) (S)-3-Hydroxybutanoyl-CoA <=> Acetoacetyl-CoA. (S)-3-Hydroxybutanoyl-CoA + NAD+ <=> Acetoacetyl-CoA + NADH + H+ (R01975, EC 1.1.1.35). Catalysed by 3-hydroxyacyl-CoA dehydrogenase / enoyl-CoA hydratase / 3-hydroxybutyryl-CoA epimerase / enoyl-CoA isomerase: fadB.
(28) Acetoacetyl-CoA <=> Acetyl-CoA. 2 Acetyl-CoA <=> CoA + Acetoacetyl-CoA (R00238, EC 2.3.1.16, 2.3.1.9). Catalysed by acetyl-CoA C-acetyltransferase: ACFN7Z_08855; acetyl-CoA acyltransferase: fadA.

[Valine/isoleucine biosynthesis, pyruvate => valine / 2-oxobutanoate => isoleucine (module M00019, complete in this genome)]
(1) Pyruvate <=> (S)-2-Acetolactate. (S)-2-Acetolactate + CO2 <=> 2 Pyruvate (R00226, EC 2.2.1.6). Catalysed by acetolactate synthase I/III small subunit: ilvN (ACFN7Z_02530).
(2) (S)-2-Acetolactate <=> 3-Hydroxy-3-methyl-2-oxobutanoic acid (R05071, EC 1.1.1.86). Catalysed by ketol-acid reductoisomerase: ilvC (ACFN7Z_02535).
(3) 3-Hydroxy-3-methyl-2-oxobutanoic acid => (R)-2,3-Dihydroxy-3-methylbutanoate. (R)-2,3-Dihydroxy-3-methylbutanoate + NADP+ <=> 3-Hydroxy-3-methyl-2-oxobutanoic acid + NADPH + H+ (R04440, EC 1.1.1.86). Catalysed by ketol-acid reductoisomerase: ilvC.
Alternative to steps 2-3: (S)-2-Acetolactate => (R)-2,3-Dihydroxy-3-methylbutanoate. (R)-2,3-Dihydroxy-3-methylbutanoate + NADP+ <=> (S)-2-Acetolactate + NADPH + H+ (R04439, EC 1.1.1.86). Catalysed by ketol-acid reductoisomerase: ilvC.
(4) (R)-2,3-Dihydroxy-3-methylbutanoate <=> 3-Methyl-2-oxobutanoic acid. (R)-2,3-Dihydroxy-3-methylbutanoate <=> 3-Methyl-2-oxobutanoic acid + H2O (R04441, EC 4.2.1.9). Catalysed by dihydroxy-acid dehydratase: ilvD (ACFN7Z_00195), ilvD (ACFN7Z_00200).
(5) 3-Methyl-2-oxobutanoic acid <=> L-Valine. Reaction R01214.
(6) New starting compound: 2-Oxobutanoate <=> (S)-2-Aceto-2-hydroxybutanoate. Pyruvate + 2-Oxobutanoate <=> (S)-2-Aceto-2-hydroxybutanoate + CO2 (R08648, EC 2.2.1.6). Catalysed by acetolactate synthase I/III small subunit: ilvN.
(7) (S)-2-Aceto-2-hydroxybutanoate <=> (R)-3-Hydroxy-3-methyl-2-oxopentanoate (R05069, EC 1.1.1.86). Catalysed by ketol-acid reductoisomerase: ilvC.
(8) (R)-3-Hydroxy-3-methyl-2-oxopentanoate => (R)-2,3-Dihydroxy-3-methylpentanoate. (R)-2,3-Dihydroxy-3-methylpentanoate + NADP+ <=> (R)-3-Hydroxy-3-methyl-2-oxopentanoate + NADPH + H+ (R05068, EC 1.1.1.86). Catalysed by ketol-acid reductoisomerase: ilvC.
(9) (R)-2,3-Dihydroxy-3-methylpentanoate <=> (S)-3-Methyl-2-oxopentanoic acid. (R)-2,3-Dihydroxy-3-methylpentanoate <=> (S)-3-Methyl-2-oxopentanoic acid + H2O (R05070, EC 4.2.1.9). Catalysed by dihydroxy-acid dehydratase: ilvD.
(10) (S)-3-Methyl-2-oxopentanoic acid <=> L-Isoleucine. Reaction R02199.

[De novo purine biosynthesis, PRPP + glutamine => IMP (module M00048, complete in this genome)]
(1) 5-Phospho-alpha-D-ribose 1-diphosphate + L-Glutamine <=> 5-Phosphoribosylamine. 5-Phosphoribosylamine + Diphosphate + L-Glutamate <=> L-Glutamine + 5-Phospho-alpha-D-ribose 1-diphosphate + H2O (R01072, EC 2.4.2.14). Catalysed by amidophosphoribosyltransferase: purF (ACFN7Z_05570).
(2) 5-Phosphoribosylamine <=> 5'-Phosphoribosylglycinamide. Reaction R04144.
(3) 5'-Phosphoribosylglycinamide <=> 5'-Phosphoribosyl-N-formylglycinamide. 10-Formyltetrahydrofolate + 5'-Phosphoribosylglycinamide <=> Tetrahydrofolate + 5'-Phosphoribosyl-N-formylglycinamide (R04325, EC 2.1.2.2). Catalysed by phosphoribosylglycinamide formyltransferase 1: purN (ACFN7Z_10895).
(4) 5'-Phosphoribosyl-N-formylglycinamide <=> 2-(Formamido)-N1-(5'-phosphoribosyl)acetamidine. ATP + 5'-Phosphoribosyl-N-formylglycinamide + L-Glutamine + H2O <=> ADP + Orthophosphate + 2-(Formamido)-N1-(5'-phosphoribosyl)acetamidine + L-Glutamate (R04463, EC 6.3.5.3). Catalysed by phosphoribosylformylglycinamidine synthase: purL (ACFN7Z_10755).
(5) 2-(Formamido)-N1-(5'-phosphoribosyl)acetamidine <=> Aminoimidazole ribotide. ATP + 2-(Formamido)-N1-(5'-phosphoribosyl)acetamidine <=> ADP + Orthophosphate + Aminoimidazole ribotide (R04208, EC 6.3.3.1). Catalysed by phosphoribosylformylglycinamidine cyclo-ligase: purM (ACFN7Z_10890).
(6) Aminoimidazole ribotide <=> 5-Carboxyamino-1-(5-phospho-D-ribosyl)imidazole. ATP + Aminoimidazole ribotide + HCO3- <=> ADP + Orthophosphate + 5-Carboxyamino-1-(5-phospho-D-ribosyl)imidazole (R07404, EC 6.3.4.18). Catalysed by 5-(carboxyamino)imidazole ribonucleotide synthase: ACFN7Z_17435.
(7) 5-Carboxyamino-1-(5-phospho-D-ribosyl)imidazole <=> 1-(5-Phospho-D-ribosyl)-5-amino-4-imidazolecarboxylate. Reaction R07405.
(8) 1-(5-Phospho-D-ribosyl)-5-amino-4-imidazolecarboxylate <=> 1-(5'-Phosphoribosyl)-5-amino-4-(N-succinocarboxamide)-imidazole. ATP + 1-(5-Phospho-D-ribosyl)-5-amino-4-imidazolecarboxylate + L-Aspartate <=> ADP + Orthophosphate + 1-(5'-Phosphoribosyl)-5-amino-4-(N-succinocarboxamide)-imidazole (R04591, EC 6.3.2.6). Catalysed by phosphoribosylaminoimidazole-succinocarboxamide synthase: purC (ACFN7Z_00360).
(9) 1-(5'-Phosphoribosyl)-5-amino-4-(N-succinocarboxamide)-imidazole <=> 1-(5'-Phosphoribosyl)-5-amino-4-imidazolecarboxamide. 1-(5'-Phosphoribosyl)-5-amino-4-(N-succinocarboxamide)-imidazole <=> Fumarate + 1-(5'-Phosphoribosyl)-5-amino-4-imidazolecarboxamide (R04559, EC 4.3.2.2). Catalysed by adenylosuccinate lyase: purB (ACFN7Z_11310).
(10) 1-(5'-Phosphoribosyl)-5-amino-4-imidazolecarboxamide <=> 1-(5'-Phosphoribosyl)-5-formamido-4-imidazolecarboxamide. 10-Formyltetrahydrofolate + 1-(5'-Phosphoribosyl)-5-amino-4-imidazolecarboxamide <=> Tetrahydrofolate + 1-(5'-Phosphoribosyl)-5-formamido-4-imidazolecarboxamide (R04560, EC 2.1.2.3). Catalysed by phosphoribosylaminoimidazolecarboxamide formyltransferase / IMP cyclohydrolase: purH (ACFN7Z_05890).
(11) 1-(5'-Phosphoribosyl)-5-formamido-4-imidazolecarboxamide <=> IMP. IMP + H2O <=> 1-(5'-Phosphoribosyl)-5-formamido-4-imidazolecarboxamide (R01127, EC 3.5.4.10). Catalysed by phosphoribosylaminoimidazolecarboxamide formyltransferase / IMP cyclohydrolase: purH.

[Heme biosynthesis, plants and bacteria, glutamate => heme (module M00121, complete in this genome)]
(1) L-Glutamate <=> L-Glutamyl-tRNA(Glu). tRNA(Glu) + L-Glutamate + ATP <=> L-Glutamyl-tRNA(Glu) + Diphosphate + AMP (R05578, EC 6.1.1.17). Catalysed by glutamyl-tRNA synthetase: gltX (ACFN7Z_01305).
(2) L-Glutamyl-tRNA(Glu) <=> (S)-4-Amino-5-oxopentanoate. L-Glutamyl-tRNA(Glu) + NADPH + H+ <=> (S)-4-Amino-5-oxopentanoate + tRNA(Glu) + NADP+ (R04109, EC 1.2.1.70). Catalysed by glutamyl-tRNA reductase: hemA (ACFN7Z_04115).
(3) (S)-4-Amino-5-oxopentanoate <=> 5-Aminolevulinate. Reaction R02272.
(4) 5-Aminolevulinate <=> Porphobilinogen. 2 5-Aminolevulinate <=> Porphobilinogen + 2 H2O (R00036, EC 4.2.1.24). Catalysed by porphobilinogen synthase: hemB (ACFN7Z_13835).
(5) Porphobilinogen <=> Hydroxymethylbilane. 4 Porphobilinogen + H2O <=> Hydroxymethylbilane + 4 Ammonia (R00084, EC 2.5.1.61). Catalysed by hydroxymethylbilane synthase: hemC (ACFN7Z_16195).
(6) Hydroxymethylbilane <=> Uroporphyrinogen III. Reaction R03165.
(7) Uroporphyrinogen III <=> Coproporphyrinogen III. Uroporphyrinogen III <=> Coproporphyrinogen III + 4 CO2 (R03197, EC 4.1.1.37). Catalysed by uroporphyrinogen decarboxylase: hemE (ACFN7Z_04530).
(8) Coproporphyrinogen III <=> Protoporphyrinogen IX. Coproporphyrinogen III + Oxygen <=> Protoporphyrinogen IX + 2 CO2 + 2 H2O (R03220, EC 1.3.3.3). Catalysed by coproporphyrinogen III oxidase: hemF (ACFN7Z_01800). Alternatively: Coproporphyrinogen III + 2 S-Adenosyl-L-methionine <=> Protoporphyrinogen IX + 2 CO2 + 2 L-Methionine + 2 5'-Deoxyadenosine (R06895, EC 1.3.98.3). Catalysed by oxygen-independent coproporphyrinogen III oxidase: hemN (ACFN7Z_01805).
(9) Protoporphyrinogen IX <=> Protoporphyrin. Reaction R03222 or R09489 or R12605.
(10) Protoporphyrin <=> Heme. Protoporphyrin + Fe2+ <=> Heme + 2 H+ (R00310, EC 4.98.1.1). Catalysed by protoporphyrin/coproporphyrin ferrochelatase: hemH (ACFN7Z_15575).

[Benzoate degradation, benzoate => catechol / methylbenzoate => methylcatechol (module M00551, complete in this genome)]
(1) Benzoate <=> (1R,6S)-1,6-Dihydroxycyclohexa-2,4-diene-1-carboxylate. Benzoate + NADH + H+ + Oxygen <=> (1R,6S)-1,6-Dihydroxycyclohexa-2,4-diene-1-carboxylate + NAD+ (R05621, EC 1.14.12.10). Catalysed by benzoate/toluate 1,2-dioxygenase subunit alpha: benA (ACFN7Z_08770); benzoate/toluate 1,2-dioxygenase subunit beta: benB (ACFN7Z_08775); benzoate/toluate 1,2-dioxygenase reductase component: benC (ACFN7Z_08780).
(2) (1R,6S)-1,6-Dihydroxycyclohexa-2,4-diene-1-carboxylate <=> Catechol. (1R,6S)-1,6-Dihydroxycyclohexa-2,4-diene-1-carboxylate + NAD+ <=> Catechol + NADH + CO2 + H+ (R00813, EC 1.3.1.25). Catalysed by dihydroxycyclohexadiene carboxylate dehydrogenase: benD (ACFN7Z_08785).
(3) New starting compound: Toluate <=> cis-1,2-Dihydroxy-4-methylcyclohexa-3,5-diene-1-carboxylate. Toluate + Oxygen + NADH + H+ <=> cis-1,2-Dihydroxy-4-methylcyclohexa-3,5-diene-1-carboxylate + NAD+ (R05290, EC 1.14.12.-). Catalysed by benzoate/toluate 1,2-dioxygenase subunit alpha: benA; benzoate/toluate 1,2-dioxygenase subunit beta: benB; benzoate/toluate 1,2-dioxygenase reductase component: benC.
(4) cis-1,2-Dihydroxy-4-methylcyclohexa-3,5-diene-1-carboxylate <=> 4-Methylcatechol. cis-1,2-Dihydroxy-4-methylcyclohexa-3,5-diene-1-carboxylate + NAD+ <=> 4-Methylcatechol + CO2 + NADH + H+ (R05292, EC 1.3.1.67). Catalysed by dihydroxycyclohexadiene carboxylate dehydrogenase: benD.
(5) New starting compound: o-Toluate <=> 1,2-Dihydroxy-6-methylcyclohexa-3,5-dienecarboxylate. o-Toluate + Oxygen + NADH + H+ <=> 1,2-Dihydroxy-6-methylcyclohexa-3,5-dienecarboxylate + NAD+ (R05428, EC 1.14.12.-). Catalysed by benzoate/toluate 1,2-dioxygenase subunit alpha: benA; benzoate/toluate 1,2-dioxygenase subunit beta: benB; benzoate/toluate 1,2-dioxygenase reductase component: benC.
(6) 1,2-Dihydroxy-6-methylcyclohexa-3,5-dienecarboxylate <=> 2,3-Dihydroxytoluene. 1,2-Dihydroxy-6-methylcyclohexa-3,5-dienecarboxylate + NAD+ <=> 2,3-Dihydroxytoluene + NADH + CO2 + H+ (R05314, EC 1.3.1.68). Catalysed by dihydroxycyclohexadiene carboxylate dehydrogenase: benD.
(7) New starting compound: m-Methylbenzoate <=> 1,6-Dihydroxy-5-methylcyclohexa-2,4-dienecarboxylate. m-Methylbenzoate + NADH + Oxygen + H+ <=> 1,6-Dihydroxy-5-methylcyclohexa-2,4-dienecarboxylate + NAD+ (R05665, EC 1.14.12.-). Catalysed by benzoate/toluate 1,2-dioxygenase subunit alpha: benA; benzoate/toluate 1,2-dioxygenase subunit beta: benB; benzoate/toluate 1,2-dioxygenase reductase component: benC.
(8) 1,6-Dihydroxy-5-methylcyclohexa-2,4-dienecarboxylate <=> 2,3-Dihydroxytoluene. 1,6-Dihydroxy-5-methylcyclohexa-2,4-dienecarboxylate + NAD+ <=> 2,3-Dihydroxytoluene + CO2 + NADH + H+ (R05309, EC 1.3.1.-). Catalysed by dihydroxycyclohexadiene carboxylate dehydrogenase: benD.

[Histidine biosynthesis, PRPP => histidine (module M00026, complete in this genome)]
(1) 5-Phospho-alpha-D-ribose 1-diphosphate <=> 1-(5-Phospho-D-ribosyl)-ATP. 1-(5-Phospho-D-ribosyl)-ATP + Diphosphate <=> ATP + 5-Phospho-alpha-D-ribose 1-diphosphate (R01071, EC 2.4.2.17). Catalysed by ATP phosphoribosyltransferase: hisG (ACFN7Z_14260).
(2) 1-(5-Phospho-D-ribosyl)-ATP <=> Phosphoribosyl-AMP. 1-(5-Phospho-D-ribosyl)-ATP + H2O <=> Phosphoribosyl-AMP + Diphosphate (R04035, EC 3.6.1.31). Catalysed by phosphoribosyl-AMP cyclohydrolase / phosphoribosyl-ATP pyrophosphohydrolase: hisIE (ACFN7Z_15750).
(3) Phosphoribosyl-AMP <=> 5-(5-Phospho-D-ribosylaminoformimino)-1-(5-phosphoribosyl)-imidazole-4-carboxamide. Phosphoribosyl-AMP + H2O <=> 5-(5-Phospho-D-ribosylaminoformimino)-1-(5-phosphoribosyl)-imidazole-4-carboxamide (R04037, EC 3.5.4.19). Catalysed by phosphoribosyl-AMP cyclohydrolase / phosphoribosyl-ATP pyrophosphohydrolase: hisIE.
(4) 5-(5-Phospho-D-ribosylaminoformimino)-1-(5-phosphoribosyl)-imidazole-4-carboxamide <=> N-(5'-Phospho-D-1'-ribulosylformimino)-5-amino-1-(5''-phospho-D-ribosyl)-4-imidazolecarboxamide. Reaction R04640.
(5) N-(5'-Phospho-D-1'-ribulosylformimino)-5-amino-1-(5''-phospho-D-ribosyl)-4-imidazolecarboxamide <=> D-erythro-1-(Imidazol-4-yl)glycerol 3-phosphate. N-(5'-Phospho-D-1'-ribulosylformimino)-5-amino-1-(5''-phospho-D-ribosyl)-4-imidazolecarboxamide + L-Glutamine <=> D-erythro-1-(Imidazol-4-yl)glycerol 3-phosphate + 1-(5'-Phosphoribosyl)-5-amino-4-imidazolecarboxamide + L-Glutamate (R04558, EC 4.3.2.10). Catalysed by imidazole glycerol-phosphate synthase subunit HisF: hisF (ACFN7Z_01150); imidazole glycerol-phosphate synthase subunit HisH: hisH (ACFN7Z_01210).
(6) D-erythro-1-(Imidazol-4-yl)glycerol 3-phosphate <=> 3-(Imidazol-4-yl)-2-oxopropyl phosphate. Reaction R03457.
(7) 3-(Imidazol-4-yl)-2-oxopropyl phosphate <=> L-Histidinol phosphate. L-Histidinol phosphate + 2-Oxoglutarate <=> 3-(Imidazol-4-yl)-2-oxopropyl phosphate + L-Glutamate (R03243, EC 2.6.1.9). Catalysed by histidinol-phosphate aminotransferase: hisC (ACFN7Z_05185), hisC (ACFN7Z_14245).
(8) L-Histidinol phosphate <=> L-Histidinol. Reaction R03013.
(9) L-Histidinol <=> L-Histidinal. L-Histidinol + NAD+ <=> L-Histidinal + NADH + H+ (R03012, EC 1.1.1.23). Catalysed by histidinol dehydrogenase: hisD (ACFN7Z_14250).
(10) L-Histidinal <=> L-Histidine. L-Histidinal + H2O + NAD+ <=> L-Histidine + NADH + H+ (R01163, EC 1.1.1.23). Catalysed by histidinol dehydrogenase: hisD.

[Lysine biosynthesis, succinyl-DAP pathway, aspartate => lysine (module M00016, complete in this genome)]
(1) L-Aspartate <=> 4-Phospho-L-aspartate. Reaction R00480.
(2) 4-Phospho-L-aspartate <=> L-Aspartate 4-semialdehyde. L-Aspartate 4-semialdehyde + Orthophosphate + NADP+ <=> 4-Phospho-L-aspartate + NADPH + H+ (R02291, EC 1.2.1.11). Catalysed by aspartate-semialdehyde dehydrogenase: asd (ACFN7Z_15275).
(3) L-Aspartate 4-semialdehyde <=> (2S,4S)-4-Hydroxy-2,3,4,5-tetrahydrodipicolinate. Reaction R10147.
(4) (2S,4S)-4-Hydroxy-2,3,4,5-tetrahydrodipicolinate <=> 2,3,4,5-Tetrahydrodipicolinate. 2,3,4,5-Tetrahydrodipicolinate + NAD+ + H2O <=> (2S,4S)-4-Hydroxy-2,3,4,5-tetrahydrodipicolinate + NADH + H+ (R04198, EC 1.17.1.8). Catalysed by 4-hydroxy-tetrahydrodipicolinate reductase: dapB (ACFN7Z_00265). Alternatively: 2,3,4,5-Tetrahydrodipicolinate + NADP+ + H2O <=> (2S,4S)-4-Hydroxy-2,3,4,5-tetrahydrodipicolinate + NADPH + H+ (R04199, EC 1.17.1.8). Catalysed by 4-hydroxy-tetrahydrodipicolinate reductase: dapB.
(5) 2,3,4,5-Tetrahydrodipicolinate <=> N-Succinyl-2-L-amino-6-oxoheptanedioate. Succinyl-CoA + 2,3,4,5-Tetrahydrodipicolinate + H2O <=> CoA + N-Succinyl-2-L-amino-6-oxoheptanedioate (R04365, EC 2.3.1.117). Catalysed by 2,3,4,5-tetrahydropyridine-2,6-dicarboxylate N-succinyltransferase: dapD (ACFN7Z_10680).
(6) N-Succinyl-2-L-amino-6-oxoheptanedioate <=> N-Succinyl-LL-2,6-diaminoheptanedioate. Reaction R04475.
(7) N-Succinyl-LL-2,6-diaminoheptanedioate <=> LL-2,6-Diaminoheptanedioate. N-Succinyl-LL-2,6-diaminoheptanedioate + H2O <=> Succinate + LL-2,6-Diaminoheptanedioate (R02734, EC 3.5.1.18). Catalysed by succinyl-diaminopimelate desuccinylase: dapE (ACFN7Z_12150).
(8) LL-2,6-Diaminoheptanedioate <=> meso-2,6-Diaminoheptanedioate (R02735, EC 5.1.1.7). Catalysed by diaminopimelate epimerase: dapF (ACFN7Z_04695).
(9) meso-2,6-Diaminoheptanedioate <=> L-Lysine. meso-2,6-Diaminoheptanedioate <=> L-Lysine + CO2 (R00451, EC 4.1.1.20). Catalysed by diaminopimelate decarboxylase: lysA (ACFN7Z_04690).

[PreQ1 biosynthesis, GTP => 7-Aminomethyl-7-deazaguanine (module M00988, complete in this genome)]
(1) GTP <=> Formamidopyrimidine nucleoside triphosphate. GTP + H2O <=> Formamidopyrimidine nucleoside triphosphate (R00428, EC 3.5.4.16). Catalysed by GTP cyclohydrolase IA: folE (ACFN7Z_04560).
(2) Formamidopyrimidine nucleoside triphosphate <=> 2,5-Diaminopyrimidine nucleoside triphosphate. Formamidopyrimidine nucleoside triphosphate + H2O <=> 2,5-Diaminopyrimidine nucleoside triphosphate + Formate (R05046, EC 3.5.4.16). Catalysed by GTP cyclohydrolase IA: folE.
(3) 2,5-Diaminopyrimidine nucleoside triphosphate <=> 2,5-Diamino-6-(5'-triphosphoryl-3',4'-trihydroxy-2'-oxopentyl)-amino-4-oxopyrimidine (R05048, EC 3.5.4.16). Catalysed by GTP cyclohydrolase IA: folE.
(4) 2,5-Diamino-6-(5'-triphosphoryl-3',4'-trihydroxy-2'-oxopentyl)-amino-4-oxopyrimidine <=> 7,8-Dihydroneopterin 3'-triphosphate. 7,8-Dihydroneopterin 3'-triphosphate + H2O <=> 2,5-Diamino-6-(5'-triphosphoryl-3',4'-trihydroxy-2'-oxopentyl)-amino-4-oxopyrimidine (R04639, EC 3.5.4.16). Catalysed by GTP cyclohydrolase IA: folE.
(5) 7,8-Dihydroneopterin 3'-triphosphate <=> 6-Carboxy-5,6,7,8-tetrahydropterin. Reaction R09959.
(6) 6-Carboxy-5,6,7,8-tetrahydropterin <=> 7-Carboxy-7-carbaguanine. 6-Carboxy-5,6,7,8-tetrahydropterin <=> 7-Carboxy-7-carbaguanine + Ammonia (R10002, EC 4.3.99.3). Catalysed by 7-carboxy-7-deazaguanine synthase: queE (ACFN7Z_10685).
(7) 7-Carboxy-7-carbaguanine <=> 7-Cyano-7-carbaguanine. 2 ATP + Ammonia + 7-Carboxy-7-carbaguanine <=> 2 AMP + 2 Diphosphate + 7-Cyano-7-carbaguanine (R09978, EC 6.3.4.20). Catalysed by 7-cyano-7-deazaguanine synthase: queC (ACFN7Z_10690).
(8) 7-Cyano-7-carbaguanine <=> 7-Aminomethyl-7-carbaguanine. 7-Aminomethyl-7-carbaguanine + 2 NADP+ <=> 7-Cyano-7-carbaguanine + 2 NADPH + 2 H+ (R07605, EC 1.7.1.13). Catalysed by 7-cyano-7-deazaguanine reductase: queF (ACFN7Z_04845).

[Methylcitrate cycle (module M00982, complete in this genome)]
(1) Oxaloacetate + Propanoyl-CoA <=> 2-Methylcitrate. 2-Methylcitrate + CoA <=> Propanoyl-CoA + Oxaloacetate + H2O (R00931, EC 2.3.3.5). Catalysed by 2-methylcitrate synthase: prpC (ACFN7Z_07045).
(2) 2-Methylcitrate <=> 2-Methyl-trans-aconitate. 2-Methylcitrate <=> 2-Methyl-trans-aconitate + H2O (R11263, EC 4.2.1.117). Catalysed by 2-methylcitrate dehydratase (2-methyl-trans-aconitate forming): acnD (ACFN7Z_03305).
(3) 2-Methyl-trans-aconitate <=> (Z)-But-2-ene-1,2,3-tricarboxylate (R11264, EC 5.3.3.-). Catalysed by 2-methylaconitate isomerase: prpF (ACFN7Z_12465).
(4) (Z)-But-2-ene-1,2,3-tricarboxylate <=> (2S,3R)-3-Hydroxybutane-1,2,3-tricarboxylate. Reaction R04425.
(5) (2S,3R)-3-Hydroxybutane-1,2,3-tricarboxylate <=> Succinate. (2S,3R)-3-Hydroxybutane-1,2,3-tricarboxylate <=> Pyruvate + Succinate (R00409, EC 4.1.3.30). Catalysed by methylisocitrate lyase: prpB (ACFN7Z_07040).
